AGORA2 Escherichia coli KTE166: Fatty acid synthesis
Organism: Escherichia coli KTE166
133 reactions and 15 genes.

1. 10-methyl-trans-undec-2-enoyl-ACPNAD+ oxidoreductase (A-specific), EC 1.3.1.9
   10-methyl-trans-undec-2-enoyl-ACP + H+ + NADH -> 10-methyl-undecanoyl-ACP + NAD+  (cytosol)
   Genes: WKI_RS15680

2. 10-methyl-undecanoyl-ACPmalonyl-[acyl-carrier-protein] C-acyltransferase (decarboxylating), EC 2.3.1.41
   10-methyl-undecanoyl-ACP + H+ + Malonyl-[acyl-carrier protein] -> 12-methyl-3-oxo-tridecanoyl-ACP + acyl carrier protein + CO2  (cytosol)
   Genes: WKI_RS16545 and WKI_RS16525

3. 12-methyl-3-oxo-tridecanoyl-ACPNADP+ oxidoreductase, EC 1.1.1.100
   12-methyl-3-oxo-tridecanoyl-ACP + H+ + NADPH <-> 12-methyl-3-hydroxy-tridecanoyl-ACP + NADP+  (cytosol)
   Genes: WKI_RS01015 or WKI_RS16535

4. Fatty-acyl-ACP synthase (n-C14:0ACP), reversed
   acyl carrier protein + CO2 + H2O + Myristoyl-ACP (n-C14:0ACP) + 2 NADP+ -> Dodecanoyl-ACP (n-C12:0ACP) + 3 H+ + Malonyl-[acyl-carrier protein] + 2 NADPH  (cytosol)

5. 3-oxoacyl-[acyl-carrier-protein] synthase (n-C14:0), EC 2.3.1.41
   Dodecanoyl-ACP (n-C12:0ACP) + H+ + Malonyl-[acyl-carrier protein] -> 3-Oxotetradecanoyl-[acyl-carrier protein] + acyl carrier protein + CO2  (cytosol)
   Genes: (WKI_RS16525 and WKI_RS16545) or WKI_RS10405

6. 3-oxoacyl-[acyl-carrier-protein] reductase (n-C14:0), EC 1.1.1.100
   3-Oxotetradecanoyl-[acyl-carrier protein] + H+ + NADPH <-> (R)-3-Hydroxytetradecanoyl-[acyl-carrier protein] + NADP+  (cytosol)
   Genes: WKI_RS01015 or WKI_RS16535

7. 3-hydroxyacyl-[acyl-carrier-protein] dehydratase (n-C14:0), EC 4.2.1.59
   (R)-3-Hydroxytetradecanoyl-[acyl-carrier protein] -> H2O + trans-Tetradec-2-enoyl-[acyl-carrier protein]  (cytosol)

8. enoyl-[acyl-carrier-protein] reductase (NADH) (n-C14:0), EC 1.3.1.9
   H+ + NADH + trans-Tetradec-2-enoyl-[acyl-carrier protein] -> Myristoyl-ACP (n-C14:0ACP) + NAD+  (cytosol)
   Genes: WKI_RS15680

9. 3-oxoacyl-[acyl-carrier-protein] synthase (n-C16:0), EC 2.3.1.41
   H+ + Malonyl-[acyl-carrier protein] + Myristoyl-ACP (n-C14:0ACP) -> 3-Oxohexadecanoyl-[acyl-carrier protein] + acyl carrier protein + CO2  (cytosol)
   Genes: (WKI_RS16525 and WKI_RS16545) or WKI_RS10405

10. 3-oxoacyl-[acyl-carrier-protein] reductase (n-C16:0), EC 1.1.1.100
   3-Oxohexadecanoyl-[acyl-carrier protein] + H+ + NADPH <-> R-3-hydroxypalmitoyl-[acyl-carrier protein] + NADP+  (cytosol)
   Genes: WKI_RS01015 or WKI_RS16535

11. 3-hydroxyacyl-[acyl-carrier-protein] dehydratase (n-C16:0), EC 4.2.1.59
   R-3-hydroxypalmitoyl-[acyl-carrier protein] -> H2O + trans-Hexadec-2-enoyl-[acyl-carrier protein]  (cytosol)

12. enoyl-[acyl-carrier-protein] reductase (NADH) (n-C16:0), EC 1.3.1.9
   H+ + NADH + trans-Hexadec-2-enoyl-[acyl-carrier protein] -> NAD+ + Palmitoyl-ACP (n-C16:0ACP)  (cytosol)
   Genes: WKI_RS15680

13. 3-oxoacyl-[acyl-carrier-protein] synthase (n-C18:0), EC 2.3.1.41
   H+ + Malonyl-[acyl-carrier protein] + Palmitoyl-ACP (n-C16:0ACP) -> 3-Oxooctadecanoyl-[acyl-carrier protein] + acyl carrier protein + CO2  (cytosol)
   Genes: WKI_RS16545 and WKI_RS16525

14. 3-oxoacyl-[acyl-carrier-protein] reductase (n-C18:0), EC 1.1.1.100
   3-Oxooctadecanoyl-[acyl-carrier protein] + H+ + NADPH <-> (R)-3-Hydroxyoctadecanoyl-[acyl-carrier protein] + NADP+  (cytosol)
   Genes: WKI_RS16535 or WKI_RS01015

15. 3-hydroxyacyl-[acyl-carrier-protein] dehydratase (n-C18:0), EC 4.2.1.59
   (R)-3-Hydroxyoctadecanoyl-[acyl-carrier protein] -> H2O + trans-octadec-2-enoyl-[acyl-carrier protein]  (cytosol)

16. enoyl-[acyl-carrier-protein] reductase (NADH) (n-C18:0), EC 1.3.1.9
   H+ + NADH + trans-octadec-2-enoyl-[acyl-carrier protein] -> NAD+ + Octadecanoyl-ACP (n-C18:0ACP)  (cytosol)
   Genes: WKI_RS15680

17. 3-oxoacyl-[acyl-carrier-protein] synthase (n-C10:0), EC 2.3.1.41
   H+ + Malonyl-[acyl-carrier protein] + Octanoyl-ACP (n-C8:0ACP) -> 3-Oxodecanoyl-[acyl-carrier protein] + acyl carrier protein + CO2  (cytosol)
   Genes: (WKI_RS16525 and WKI_RS16545) or WKI_RS10405

18. 3-oxoacyl-[acyl-carrier-protein] reductase (n-C10:0), EC 1.1.1.100
   3-Oxodecanoyl-[acyl-carrier protein] + H+ + NADPH <-> (R)-3-Hydroxydecanoyl-[acyl-carrier protein] + NADP+  (cytosol)
   Genes: WKI_RS01015 or WKI_RS16535

19. 3-hydroxyacyl-[acyl-carrier-protein] dehydratase (n-C10:0), EC 4.2.1.59
   (R)-3-Hydroxydecanoyl-[acyl-carrier protein] -> H2O + trans-Dec-2-enoyl-[acyl-carrier protein]  (cytosol)

20. enoyl-[acyl-carrier-protein] reductase (NADH) (n-C10:0), EC 1.3.1.9
   H+ + NADH + trans-Dec-2-enoyl-[acyl-carrier protein] -> Decanoyl-ACP (n-C10:0ACP) + NAD+  (cytosol)
   Genes: WKI_RS15680

21. 3-oxoacyl-[acyl-carrier-protein] synthase (n-C12:0), EC 2.3.1.41
   Decanoyl-ACP (n-C10:0ACP) + H+ + Malonyl-[acyl-carrier protein] -> 3-Oxododecanoyl-[acyl-carrier protein] + acyl carrier protein + CO2  (cytosol)
   Genes: (WKI_RS16525 and WKI_RS16545) or WKI_RS10405

22. 3-oxoacyl-[acyl-carrier-protein] reductase (n-C12:0), EC 1.1.1.100
   3-Oxododecanoyl-[acyl-carrier protein] + H+ + NADPH <-> (R)-3-Hydroxydodecanoyl-[acyl-carrier protein] + NADP+  (cytosol)
   Genes: WKI_RS16535 or WKI_RS01015

23. 3-hydroxyacyl-[acyl-carrier-protein] dehydratase (n-C12:0), EC 4.2.1.59
   (R)-3-Hydroxydodecanoyl-[acyl-carrier protein] -> H2O + trans-Dodec-2-enoyl-[acyl-carrier protein]  (cytosol)

24. enoyl-[acyl-carrier-protein] reductase (NADH) (n-C12:0), EC 1.3.1.9
   H+ + NADH + trans-Dodec-2-enoyl-[acyl-carrier protein] -> Dodecanoyl-ACP (n-C12:0ACP) + NAD+  (cytosol)
   Genes: WKI_RS15680

25. 10-methyl-dodecanoyl-ACPmalonyl-[acyl-carrier-protein] C-acyltransferase (decarboxylating), EC 2.3.1.41
   10-methyl-dodecanoyl-ACP + H+ + Malonyl-[acyl-carrier protein] -> 12-methyl-3-oxo-tetra-decanoyl-ACP + acyl carrier protein + CO2  (cytosol)
   Genes: WKI_RS16545 and WKI_RS16525

26. 12-methyl-3-oxo-tetra-decanoyl-ACPNADP+ oxidoreductase, EC 1.1.1.100
   12-methyl-3-oxo-tetra-decanoyl-ACP + H+ + NADPH <-> 12-methyl-3-hydroxy-tetra-decanoyl-ACP + NADP+  (cytosol)
   Genes: WKI_RS01015 or WKI_RS16535

27. 12-methyl-3-hydroxy-tetra-decanoyl-ACP hydro-lyase, EC 4.2.1.59
   12-methyl-3-hydroxy-tetra-decanoyl-ACP -> 12-methyl-trans-tetra-dec-2-enoyl-ACP + H2O  (cytosol)

28. 12-methyl-trans-tetra-dec-2-enoyl-ACPNAD+ oxidoreductase (A-specific), EC 1.3.1.9
   12-methyl-trans-tetra-dec-2-enoyl-ACP + H+ + NADH -> 12-methyl-tetra-decanoyl-ACP + NAD+  (cytosol)
   Genes: WKI_RS15680

29. 12-methyl-tetra-decanoyl-ACPmalonyl-[acyl-carrier-protein] C-acyltransferase (decarboxylating), EC 2.3.1.41
   12-methyl-tetra-decanoyl-ACP + H+ + Malonyl-[acyl-carrier protein] -> 14-methyl-3-oxo-hexa-decanoyl-ACP + acyl carrier protein + CO2  (cytosol)
   Genes: WKI_RS16545 and WKI_RS16525

30. 14-methyl-3-oxo-hexa-decanoyl-ACPNADP+ oxidoreductase, EC 1.1.1.100
   14-methyl-3-oxo-hexa-decanoyl-ACP + H+ + NADPH <-> 14-methyl-3-hydroxy-hexa-decanoyl-ACP + NADP+  (cytosol)
   Genes: WKI_RS16535 or WKI_RS01015

31. 14-methyl-3-hydroxy-hexa-decanoyl-ACP hydro-lyase, EC 4.2.1.59
   14-methyl-3-hydroxy-hexa-decanoyl-ACP -> 14-methyl-trans-hexa-dec-2-enoyl-ACP + H2O  (cytosol)

32. 14-methyl-trans-hexa-dec-2-enoyl-ACPNAD+ oxidoreductase (A-specific), EC 1.3.1.9
   14-methyl-trans-hexa-dec-2-enoyl-ACP + H+ + NADH -> 14-methyl-hexa-decanoyl-ACP + NAD+  (cytosol)
   Genes: WKI_RS15680

33. 11-methyl-dodecanoyl-ACPmalonyl-[acyl-carrier-protein] C-acyltransferase (decarboxylating), EC 2.3.1.41
   11-methyl-dodecanoyl-ACP + H+ + Malonyl-[acyl-carrier protein] -> 13-methyl-3-oxo-tetra-decanoyl-ACP + acyl carrier protein + CO2  (cytosol)
   Genes: WKI_RS16545 and WKI_RS16525

34. 13-methyl-3-oxo-tetra-decanoyl-ACPNADP+ oxidoreductase, EC 1.1.1.100
   13-methyl-3-oxo-tetra-decanoyl-ACP + H+ + NADPH <-> 13-methyl-3-hydroxy-tetra-decanoyl-ACP + NADP+  (cytosol)
   Genes: WKI_RS16535 or WKI_RS01015

35. 13-methyl-3-hydroxy-tetra-decanoyl-ACP hydro-lyase, EC 4.2.1.59
   13-methyl-3-hydroxy-tetra-decanoyl-ACP -> 13-methyl-trans-tetra-dec-2-enoyl-ACP + H2O  (cytosol)

36. 13-methyl-trans-tetra-dec-2-enoyl-ACPNAD+ oxidoreductase (A-specific), EC 1.3.1.9
   13-methyl-trans-tetra-dec-2-enoyl-ACP + H+ + NADH -> 13-methyl-tetra-decanoyl-ACP + NAD+  (cytosol)
   Genes: WKI_RS15680

37. 13-methyl-tetra-decanoyl-ACPmalonyl-[acyl-carrier-protein] C-acyltransferase (decarboxylating), EC 2.3.1.41
   13-methyl-tetra-decanoyl-ACP + H+ + Malonyl-[acyl-carrier protein] -> 15-methyl-3-oxo-hexa-decanoyl-ACP + acyl carrier protein + CO2  (cytosol)
   Genes: WKI_RS16525 and WKI_RS16545

38. 15-methyl-3-oxo-hexa-decanoyl-ACPNADP+ oxidoreductase, EC 1.1.1.100
   15-methyl-3-oxo-hexa-decanoyl-ACP + H+ + NADPH <-> 15-methyl-3-hydroxy-hexa-decanoyl-ACP + NADP+  (cytosol)
   Genes: WKI_RS01015 or WKI_RS16535

39. 15-methyl-3-hydroxy-hexa-decanoyl-ACP hydro-lyase, EC 4.2.1.59
   15-methyl-3-hydroxy-hexa-decanoyl-ACP -> 15-methyl-trans-hexa-dec-2-enoyl-ACP + H2O  (cytosol)

40. 15-methyl-trans-hexa-dec-2-enoyl-ACPNAD+ oxidoreductase (A-specific), EC 1.3.1.9
   15-methyl-trans-hexa-dec-2-enoyl-ACP + H+ + NADH -> 15-methyl-hexa-decanoyl-ACP + NAD+  (cytosol)
   Genes: WKI_RS15680

41. 12-methyl-tridecanoyl-ACPmalonyl-[acyl-carrier-protein] C-acyltransferase (decarboxylating), EC 2.3.1.41
   12-methyl-tridecanoyl-ACP + H+ + Malonyl-[acyl-carrier protein] -> 14-methyl-3-oxo-pentadecanoyl-ACP + acyl carrier protein + CO2  (cytosol)
   Genes: WKI_RS16545 and WKI_RS16525

42. 14-methyl-3-oxo-pentadecanoyl-ACPNADP+ oxidoreductase, EC 1.1.1.100
   14-methyl-3-oxo-pentadecanoyl-ACP + H+ + NADPH <-> 14-methyl-3-hydroxy-pentadecanoyl-ACP + NADP+  (cytosol)
   Genes: WKI_RS01015 or WKI_RS16535

43. 2-methylpropionyl-ACPmalonyl-[acyl-carrier-protein] C-acyltransferase (decarboxylating), EC 2.3.1.41
   2-methylpropionyl-ACP,isobutyryl-ACP + H+ + Malonyl-[acyl-carrier protein] -> 4-methyl-3-oxo-pentanoyl-ACP + acyl carrier protein + CO2  (cytosol)
   Genes: WKI_RS16525 and WKI_RS16545

44. 4-methyl-3-oxo-pentanoyl-ACPNADP+ oxidoreductase, EC 1.1.1.100
   4-methyl-3-oxo-pentanoyl-ACP + H+ + NADPH <-> 4-methyl-3-hydroxy-pentanoyl-ACP + NADP+  (cytosol)
   Genes: WKI_RS01015 or WKI_RS16535

45. 3-methylbutanoyl-ACPmalonyl-[acyl-carrier-protein] C-acyltransferase (decarboxylating), EC 2.3.1.41
   3-methylbutanoyl-ACP,isovaleryl-ACP + H+ + Malonyl-[acyl-carrier protein] -> 5-methyl-3-oxo-hexanoyl-ACP + acyl carrier protein + CO2  (cytosol)
   Genes: WKI_RS16545 and WKI_RS16525

46. 5-methyl-3-oxo-hexanoyl-ACPNADP+ oxidoreductase, EC 1.1.1.100
   5-methyl-3-oxo-hexanoyl-ACP + H+ + NADPH <-> 5-methyl-3-hydroxy-hexanoyl-ACP + NADP+  (cytosol)
   Genes: WKI_RS16535 or WKI_RS01015

47. 5-methyl-3-hydroxy-hexanoyl-ACP hydro-lyase, EC 4.2.1.59
   5-methyl-3-hydroxy-hexanoyl-ACP -> 5-methyl-trans-hex-2-enoyl-ACP + H2O  (cytosol)

48. 5-methyl-trans-hex-2-enoyl-ACPNAD+ oxidoreductase (A-specific), EC 1.3.1.9
   5-methyl-trans-hex-2-enoyl-ACP + H+ + NADH -> 5-methyl-hexanoyl-ACP + NAD+  (cytosol)
   Genes: WKI_RS15680

49. 5-methyl-hexanoyl-ACPmalonyl-[acyl-carrier-protein] C-acyltransferase (decarboxylating), EC 2.3.1.41
   5-methyl-hexanoyl-ACP + H+ + Malonyl-[acyl-carrier protein] -> 7-methyl-3-oxo-octanoyl-ACP + acyl carrier protein + CO2  (cytosol)
   Genes: WKI_RS16525 and WKI_RS16545

50. 7-methyl-3-oxo-octanoyl-ACPNADP+ oxidoreductase, EC 1.1.1.100
   7-methyl-3-oxo-octanoyl-ACP + H+ + NADPH <-> 7-methyl-3-hydroxy-octanoyl-ACP + NADP+  (cytosol)
   Genes: WKI_RS01015 or WKI_RS16535

51. 7-methyl-3-hydroxy-octanoyl-ACP hydro-lyase, EC 4.2.1.59
   7-methyl-3-hydroxy-octanoyl-ACP -> 7-methyl-trans-oct-2-enoyl-ACP + H2O  (cytosol)

52. 7-methyl-trans-oct-2-enoyl-ACPNAD+ oxidoreductase (A-specific), EC 1.3.1.9
   7-methyl-trans-oct-2-enoyl-ACP + H+ + NADH -> 7-methyl-octanoyl-ACP + NAD+  (cytosol)
   Genes: WKI_RS15680

53. 7-methyl-octanoyl-ACPmalonyl-[acyl-carrier-protein] C-acyltransferase (decarboxylating), EC 2.3.1.41
   7-methyl-octanoyl-ACP + H+ + Malonyl-[acyl-carrier protein] -> 9-methyl-3-oxo-decanoyl-ACP + acyl carrier protein + CO2  (cytosol)
   Genes: WKI_RS16545 and WKI_RS16525

54. 9-methyl-3-oxo-decanoyl-ACPNADP+ oxidoreductase, EC 1.1.1.100
   9-methyl-3-oxo-decanoyl-ACP + H+ + NADPH <-> 9-methyl-3-hydroxy-decanoyl-ACP + NADP+  (cytosol)
   Genes: WKI_RS01015 or WKI_RS16535

55. 9-methyl-3-hydroxy-decanoyl-ACP hydro-lyase, EC 4.2.1.59
   9-methyl-3-hydroxy-decanoyl-ACP -> 9-methyl-trans-dec-2-enoyl-ACP + H2O  (cytosol)

56. 9-methyl-trans-dec-2-enoyl-ACPNAD+ oxidoreductase (A-specific), EC 1.3.1.9
   9-methyl-trans-dec-2-enoyl-ACP + H+ + NADH -> 9-methyl-decanoyl-ACP + NAD+  (cytosol)
   Genes: WKI_RS15680

57. 9-methyl-decanoyl-ACPmalonyl-[acyl-carrier-protein] C-acyltransferase (decarboxylating), EC 2.3.1.41
   9-methyl-decanoyl-ACP + H+ + Malonyl-[acyl-carrier protein] -> 11-methyl-3-oxo-dodecanoyl-ACP + acyl carrier protein + CO2  (cytosol)
   Genes: WKI_RS16525 and WKI_RS16545

58. 11-methyl-3-oxo-dodecanoyl-ACPNADP+ oxidoreductase, EC 1.1.1.100
   11-methyl-3-oxo-dodecanoyl-ACP + H+ + NADPH <-> 11-methyl-3-hydroxy-dodecanoyl-ACP + NADP+  (cytosol)
   Genes: WKI_RS01015 or WKI_RS16535

59. 11-methyl-3-hydroxy-dodecanoyl-ACP hydro-lyase, EC 4.2.1.59
   11-methyl-3-hydroxy-dodecanoyl-ACP -> 11-methyl-trans-dodec-2-enoyl-ACP + H2O  (cytosol)

60. 11-methyl-trans-dodec-2-enoyl-ACPNAD+ oxidoreductase (A-specific), EC 1.3.1.9
   11-methyl-trans-dodec-2-enoyl-ACP + H+ + NADH -> 11-methyl-dodecanoyl-ACP + NAD+  (cytosol)
   Genes: WKI_RS15680

61. 4-methyl-3-oxo-hexanoyl-ACPmalonyl-[acyl-carrier-protein] C-acyltransferase (decarboxylating), EC 2.3.1.41
   2-methylbutanoyl-ACP,2-methylbutyryl-ACP + H+ + Malonyl-[acyl-carrier protein] -> 4-methyl-3-oxo-hexanoyl-ACP + acyl carrier protein + CO2  (cytosol)
   Genes: WKI_RS16525 and WKI_RS16545

62. 4-methyl-3-oxo-hexanoyl-ACPNADP+ oxidoreductase, EC 1.1.1.100
   4-methyl-3-oxo-hexanoyl-ACP + H+ + NADPH <-> 4-methyl-3-hydroxy-hexanoyl-ACP + NADP+  (cytosol)
   Genes: WKI_RS16535 or WKI_RS01015

63. 4-methyl-3-hydroxy-hexanoyl-ACP hydro-lyase, EC 4.2.1.59
   4-methyl-3-hydroxy-hexanoyl-ACP -> 4-methyl-trans-hex-2-enoyl-ACP + H2O  (cytosol)

64. 4-methyl-trans-hex-2-enoyl-ACPNAD+ oxidoreductase (A-specific), EC 1.3.1.9
   4-methyl-trans-hex-2-enoyl-ACP + H+ + NADH -> 4-methyl-hexanoyl-ACP + NAD+  (cytosol)
   Genes: WKI_RS15680

65. 4-methyl-hexanoyl-ACPmalonyl-[acyl-carrier-protein] C-acyltransferase (decarboxylating), EC 2.3.1.41
   4-methyl-hexanoyl-ACP + H+ + Malonyl-[acyl-carrier protein] -> 6-methyl-3-oxo-octanoyl-ACP + acyl carrier protein + CO2  (cytosol)
   Genes: WKI_RS16525 and WKI_RS16545

66. 6-methyl-3-oxo-octanoyl-ACPNADP+ oxidoreductase, EC 1.1.1.100
   6-methyl-3-oxo-octanoyl-ACP + H+ + NADPH <-> 6-methyl-3-hydroxy-octanoyl-ACP + NADP+  (cytosol)
   Genes: WKI_RS01015 or WKI_RS16535

67. 6-methyl-3-hydroxy-octanoyl-ACP hydro-lyase, EC 4.2.1.59
   6-methyl-3-hydroxy-octanoyl-ACP -> 6-methyl-trans-oct-2-enoyl-ACP + H2O  (cytosol)

68. 6-methyl-trans-oct-2-enoyl-ACPNAD+ oxidoreductase (A-specific), EC 1.3.1.9
   6-methyl-trans-oct-2-enoyl-ACP + H+ + NADH -> 6-methyl-octanoyl-ACP + NAD+  (cytosol)
   Genes: WKI_RS15680

69. 6-methyl-octanoyl-ACPmalonyl-[acyl-carrier-protein] C-acyltransferase (decarboxylating), EC 2.3.1.41
   6-methyl-octanoyl-ACP + H+ + Malonyl-[acyl-carrier protein] -> 8-methyl-3-oxo-decanoyl-ACP + acyl carrier protein + CO2  (cytosol)
   Genes: WKI_RS16525 and WKI_RS16545

70. 8-methyl-3-oxo-decanoyl-ACPNADP+ oxidoreductase, EC 1.1.1.100
   8-methyl-3-oxo-decanoyl-ACP + H+ + NADPH <-> 8-methyl-3-hydroxy-decanoyl-ACP + NADP+  (cytosol)
   Genes: WKI_RS16535 or WKI_RS01015

71. 8-methyl-3-hydroxy-decanoyl-ACP hydro-lyase, EC 4.2.1.59
   8-methyl-3-hydroxy-decanoyl-ACP -> 8-methyl-trans-dec-2-enoyl-ACP + H2O  (cytosol)

72. 8-methyl-trans-dec-2-enoyl-ACPNAD+ oxidoreductase (A-specific), EC 1.3.1.9
   8-methyl-trans-dec-2-enoyl-ACP + H+ + NADH -> 8-methyl-decanoyl-ACP + NAD+  (cytosol)
   Genes: WKI_RS15680

73. 8-methyl-decanoyl-ACPmalonyl-[acyl-carrier-protein] C-acyltransferase (decarboxylating), EC 2.3.1.41
   8-methyl-decanoyl-ACP + H+ + Malonyl-[acyl-carrier protein] -> 10-methyl-3-oxo-dodecanoyl-ACP + acyl carrier protein + CO2  (cytosol)
   Genes: WKI_RS16525 and WKI_RS16545

74. 10-methyl-3-oxo-dodecanoyl-ACPNADP+ oxidoreductase, EC 1.1.1.100
   10-methyl-3-oxo-dodecanoyl-ACP + H+ + NADPH <-> 10-methyl-3-hydroxy-dodecanoyl-ACP + NADP+  (cytosol)
   Genes: WKI_RS01015 or WKI_RS16535

75. 10-methyl-3-hydroxy-dodecanoyl-ACP hydro-lyase, EC 4.2.1.59
   10-methyl-3-hydroxy-dodecanoyl-ACP -> 10-methyl-trans-dodec-2-enoyl-ACP + H2O  (cytosol)

76. 10-methyl-trans-dodec-2-enoyl-ACPNAD+ oxidoreductase (A-specific), EC 1.3.1.9
   10-methyl-trans-dodec-2-enoyl-ACP + H+ + NADH -> 10-methyl-dodecanoyl-ACP + NAD+  (cytosol)
   Genes: WKI_RS15680

77. 4-methyl-pentanoyl-ACPmalonyl-[acyl-carrier-protein] C-acyltransferase (decarboxylating), EC 2.3.1.41
   4-methyl-pentanoyl-ACP + H+ + Malonyl-[acyl-carrier protein] -> 6-methyl-3-oxo-heptanoyl-ACP + acyl carrier protein + CO2  (cytosol)
   Genes: WKI_RS16525 and WKI_RS16545

78. 6-methyl-3-oxo-heptanoyl-ACPNADP+ oxidoreductase, EC 1.1.1.100
   6-methyl-3-oxo-heptanoyl-ACP + H+ + NADPH <-> 6-methyl-3-hydroxy-heptanoyl-ACP + NADP+  (cytosol)
   Genes: WKI_RS16535 or WKI_RS01015

79. 3-oxoacyl-[acyl-carrier-protein] synthase (n-C6:0), EC 2.3.1.41
   Butyryl-ACP (n-C4:0ACP) + H+ + Malonyl-[acyl-carrier protein] -> 3-Oxohexanoyl-[acyl-carrier protein] + acyl carrier protein + CO2  (cytosol)
   Genes: (WKI_RS16525 and WKI_RS16545) or WKI_RS10405

80. 3-oxoacyl-[acyl-carrier-protein] reductase (n-C6:0), EC 1.1.1.100
   3-Oxohexanoyl-[acyl-carrier protein] + H+ + NADPH <-> (R)-3-Hydroxyhexanoyl-[acyl-carrier protein] + NADP+  (cytosol)
   Genes: WKI_RS16535 or WKI_RS01015

81. 3-hydroxyacyl-[acyl-carrier-protein] dehydratase (n-C6:0), EC 4.2.1.59
   (R)-3-Hydroxyhexanoyl-[acyl-carrier protein] -> H2O + trans-Hex-2-enoyl-[acyl-carrier protein]  (cytosol)

82. enoyl-[acyl-carrier-protein] reductase (NADH) (n-C6:0), EC 1.3.1.9
   H+ + NADH + trans-Hex-2-enoyl-[acyl-carrier protein] -> Hexanoyl-ACP (n-C6:0ACP) + NAD+  (cytosol)
   Genes: WKI_RS15680

83. 3-oxoacyl-[acyl-carrier-protein] synthase (n-C8:0), EC 2.3.1.41
   H+ + Hexanoyl-ACP (n-C6:0ACP) + Malonyl-[acyl-carrier protein] -> 3-Oxooctanoyl-[acyl-carrier protein] + acyl carrier protein + CO2  (cytosol)
   Genes: (WKI_RS16525 and WKI_RS16545) or WKI_RS10405

84. 3-oxoacyl-[acyl-carrier-protein] reductase (n-C8:0), EC 1.1.1.100
   3-Oxooctanoyl-[acyl-carrier protein] + H+ + NADPH <-> (R)-3-Hydroxyoctanoyl-[acyl-carrier protein] + NADP+  (cytosol)
   Genes: WKI_RS01015 or WKI_RS16535

85. 3-hydroxyacyl-[acyl-carrier-protein] dehydratase (n-C8:0), EC 4.2.1.59
   (R)-3-Hydroxyoctanoyl-[acyl-carrier protein] -> H2O + trans-Oct-2-enoyl-[acyl-carrier protein]  (cytosol)

86. enoyl-[acyl-carrier-protein] reductase (NADH) (n-C8:0), EC 1.3.1.9
   H+ + NADH + trans-Oct-2-enoyl-[acyl-carrier protein] -> NAD+ + Octanoyl-ACP (n-C8:0ACP)  (cytosol)
   Genes: WKI_RS15680

87. 6-methyl-heptanoyl-ACPmalonyl-[acyl-carrier-protein] C-acyltransferase (decarboxylating), EC 2.3.1.41
   6-methyl-heptanoyl-ACP + H+ + Malonyl-[acyl-carrier protein] -> 8-methyl-3-oxo-nonanoyl-ACP + acyl carrier protein + CO2  (cytosol)
   Genes: WKI_RS16545 and WKI_RS16525

88. 8-methyl-3-oxo-nonanoyl-ACPNADP+ oxidoreductase, EC 1.1.1.100
   8-methyl-3-oxo-nonanoyl-ACP + H+ + NADPH <-> 8-methyl-3-hydroxy-nonanoyl-ACP + NADP+  (cytosol)
   Genes: WKI_RS16535 or WKI_RS01015

89. 8-methyl-nonanoyl-ACPmalonyl-[acyl-carrier-protein] C-acyltransferase (decarboxylating), EC 2.3.1.41
   8-methyl-nonanoyl-ACP + H+ + Malonyl-[acyl-carrier protein] -> 10-methyl-3-oxo-undecanoyl-ACP + acyl carrier protein + CO2  (cytosol)
   Genes: WKI_RS16525 and WKI_RS16545

90. 10-methyl-3-oxo-undecanoyl-ACPNADP+ oxidoreductase, EC 1.1.1.100
   10-methyl-3-oxo-undecanoyl-ACP + H+ + NADPH <-> 10-methyl-3-hydroxy-undecanoyl-ACP + NADP+  (cytosol)
   Genes: WKI_RS16535 or WKI_RS01015

91. beta-ketoacyl-ACP synthase, EC 2.3.1.41
   Acetyl-ACP + H+ + Malonyl-[acyl-carrier protein] -> acyl carrier protein + Acetoacetyl-ACP + CO2  (cytosol)
   Genes: (WKI_RS16525 and WKI_RS16545) or WKI_RS10405

92. 3-oxoacyl-[acyl-carrier-protein] reductase (n-C4:0), EC 1.1.1.100
   Acetoacetyl-ACP + H+ + NADPH <-> (3R)-3-Hydroxyacyl-[acyl-carrier protein] + NADP+  (cytosol)
   Genes: WKI_RS16535 or WKI_RS01015

93. 3-hydroxyacyl-[acyl-carrier-protein] dehydratase (n-C4:0), EC 4.2.1.59
   (3R)-3-Hydroxyacyl-[acyl-carrier protein] -> But-2-enoyl-[acyl-carrier protein] + H2O  (cytosol)

94. enoyl-[acyl-carrier-protein] reductase (NADH) (n-C4:0), EC 1.3.1.9
   But-2-enoyl-[acyl-carrier protein] + H+ + NADH -> Butyryl-ACP (n-C4:0ACP) + NAD+  (cytosol)
   Genes: WKI_RS15680

95. 12-methyl-trans-tridec-2-enoyl-ACPNAD+ oxidoreductase (A-specific), EC 1.3.1.9
   12-methyl-trans-tridec-2-enoyl-ACP + H+ + NADH -> 12-methyl-tridecanoyl-ACP + NAD+  (cytosol)
   Genes: WKI_RS15680

96. 14-methyl-trans-pentadec-2-enoyl-ACPNAD+ oxidoreductase (A-specific), EC 1.3.1.9
   14-methyl-trans-pentadec-2-enoyl-ACP + H+ + NADH -> 14-methyl-pentadecanoyl-ACP + NAD+  (cytosol)
   Genes: WKI_RS15680

97. 4-methyl-trans-pent-2-enoyl-ACPNAD+ oxidoreductase (A-specific), EC 1.3.1.9
   4-methyl-trans-pent-2-enoyl-ACP + H+ + NADH -> 4-methyl-pentanoyl-ACP + NAD+  (cytosol)
   Genes: WKI_RS15680

98. 6-methyl-trans-hept-2-enoyl-ACPNAD+ oxidoreductase (A-specific), EC 1.3.1.9
   6-methyl-trans-hept-2-enoyl-ACP + H+ + NADH -> 6-methyl-heptanoyl-ACP + NAD+  (cytosol)
   Genes: WKI_RS15680

99. 8-methyl-trans-non-2-enoyl-ACPNAD+ oxidoreductase (A-specific), EC 1.3.1.9
   8-methyl-trans-non-2-enoyl-ACP + H+ + NADH -> 8-methyl-nonanoyl-ACP + NAD+  (cytosol)
   Genes: WKI_RS15680

100. 3-hydroxyacyl-CoA dehydratase (3-hydroxyisobutyryl-CoA), EC 4.2.1.17
   2-Methylprop-2-enoyl-CoA + H2O -> (S)-3-Hydroxyisobutyryl-CoA  (cytosol)
   Genes: WKI_RS02870 or WKI_RS10320

101. 3-hydroxyacyl-CoA ((R)-3-hydroxybutanoyl-CoA), EC 4.2.1.55
   (R)-3-hydroxybutanoyl-CoA(4-) <-> crotonoyl-CoA(4-) + H2O  (cytosol)
   Genes: WKI_RS01025

102. 3-hydroxyacyl-CoA dehydratase (3-hydroxybutanoyl-CoA), EC 4.2.1.17
   (S)-3-hydroxybutanoyl-CoA(4-) <-> crotonoyl-CoA(4-) + H2O  (cytosol)
   Genes: WKI_RS02870 or WKI_RS10320

103. 2-Methylprop-2-enoyl-CoA (2-Methylbut-2-enoyl-CoA), EC 4.2.1.17
   2-methylcrotonoyl-CoA(4-) + H2O <-> (2S,3S)-3-hydroxy-2-methylbutanoyl-CoA(4-)  (cytosol)
   Genes: WKI_RS02870 or WKI_RS10320

104. 3-hydroxyacyl-CoA dehydrogenase (2-Methylacetoacetyl-CoA), EC 1.1.1.35
   (2S,3S)-3-hydroxy-2-methylbutanoyl-CoA(4-) + NAD+ <-> 2-methylacetoacetyl-CoA(4-) + H+ + NADH  (cytosol)
   Genes: ((WKI_RS10320 or WKI_RS02870) and unknown gene) or (WKI_RS02870 or WKI_RS10320)

105. Fatty-Acid- Coenzyme A Ligase (Tetradecanoate), EC 6.2.1.3
   ATP + CoA + tetradecanoate (n-C14:0) -> AMP + Diphosphate + Tetradecanoyl-CoA (n-C14:0CoA)  (cytosol)
   Genes: WKI_RS07280 or WP_001295492.1 or WKI_RS12890

106. C160 Fatty Acid Activation, EC 6.2.1.3
   ATP + CoA + Hexadecanoate (n-C16:0) -> AMP + Palmitoyl-CoA (n-C16:0CoA) + Diphosphate  (cytosol)
   Genes: WKI_RS07280 or WP_001295492.1 or WKI_RS12890

107. Fatty-Acid- Coenzyme A Ligase (Hexadecenoate)
   ATP + CoA + Hexadecenoate (n-C16:1) <-> AMP + Hexadecenoyl-CoA (n-C16:1CoA) + Diphosphate  (cytosol)
   Genes: WKI_RS12890 or WP_001295492.1 or WKI_RS07280

108. C180 Fatty Acid Activation, EC 6.2.1.3
   ATP + CoA + octadecanoate (n-C18:0) -> AMP + Diphosphate + Stearoyl-CoA (n-C18:0CoA)  (cytosol)
   Genes: WP_001295492.1 or WKI_RS12890 or WKI_RS07280

109. C181 Fatty Acid Activation, EC 6.2.1.3
   ATP + CoA + octadecenoate (n-C18:1) -> AMP + Octadecenoyl-CoA (n-C18:1CoA) + Diphosphate  (cytosol)
   Genes: WKI_RS07280 or WKI_RS12890 or WP_001295492.1

110. fatty-acid--CoA ligase (ANTEISO15), EC 6.2.1.3
   ATP + CoA + Fatty acid (Anteiso-C15:0) <-> fa4coa,Anteiso-C15:0 CoA Anteisopentadecanoyl-CoA + AMP + Diphosphate  (cytosol)
   Genes: WP_001295492.1 or WKI_RS12890 or WKI_RS07280

111. fatty-acid--CoA ligase (ANTEISO17), EC 6.2.1.3
   ATP + CoA + Fatty acid (Anteiso-C17:0) <-> fa12coa,Anteiso-C17:0 CoA Anteisoheptadecanoyl-CoA + AMP + Diphosphate  (cytosol)
   Genes: WKI_RS07280 or WKI_RS12890 or WP_001295492.1

112. fatty-acid--CoA ligase (ISO14), EC 6.2.1.3
   ATP + CoA + Fatty acid (Iso-C14:0) <-> AMP + fa1coa,Iso-C14:0 CoA Isotetradecanoyl-CoA + Diphosphate  (cytosol)
   Genes: WKI_RS07280 or WKI_RS12890 or WP_001295492.1

113. fatty-acid--CoA ligase (ISO15), EC 6.2.1.3
   ATP + CoA + Fatty acid (Iso-C15:0) <-> AMP + fa3coa,Iso-C15:0 CoA Isopentadecanoyl-CoA + Diphosphate  (cytosol)
   Genes: WKI_RS12890 or WP_001295492.1 or WKI_RS07280

114. fatty-acid--CoA ligase (ISO16), EC 6.2.1.3
   ATP + CoA + Fatty acid (iso-C16:0) <-> AMP + fa6coa,Iso-C16:0 CoA Isohexadecanoyl-CoA + Diphosphate  (cytosol)
   Genes: WKI_RS07280 or WP_001295492.1 or WKI_RS12890

115. fatty-acid--CoA ligase (ISO17), EC 6.2.1.3
   ATP + CoA + Fatty acid (Iso-C17:0) <-> AMP + fa11coa, Iso-C17:0 CoA Isoheptadecanoyl-CoA + Diphosphate  (cytosol)
   Genes: WKI_RS07280 or WKI_RS12890 or WP_001295492.1

116. 3-hydroxyacyl-CoA dehydrogenase (acetoacetyl-CoA), EC 1.1.1.35
   Acetoacetyl-CoA + H+ + NADH <-> (S)-3-hydroxybutanoyl-CoA(4-) + NAD+  (cytosol)
   Genes: ((WKI_RS02870 or WKI_RS10320) and unknown gene) or (WKI_RS02870 or WKI_RS10320)

117. 3-hydroxyacyl-CoA dehydrogenase (3-oxohexanoyl-CoA), EC 1.1.1.35
   3-Oxohexanoyl-CoA + H+ + NADH <-> (S)-3-Hydroxyhexanoyl-CoA + NAD+  (cytosol)
   Genes: ((WKI_RS02870 or WKI_RS10320) and unknown gene) or (WKI_RS02870 or WKI_RS10320)

118. 3-hydroxyacyl-CoA dehydrogenase (3-oxooctanoyl-CoA), EC 1.1.1.35
   3-Oxooctanoyl-CoA + H+ + NADH <-> (S)-3-Hydroxyoctanoyl-CoA + NAD+  (cytosol)
   Genes: (unknown gene and (WKI_RS02870 or WKI_RS10320)) or (WKI_RS02870 or WKI_RS10320)

119. 3-hydroxyacyl-CoA dehydratase (3-hydroxyoctanoyl-CoA), EC 4.2.1.17
   (S)-3-Hydroxyoctanoyl-CoA <-> H2O + trans-Oct-2-enoyl-CoA  (cytosol)
   Genes: WKI_RS02870 or WKI_RS10320

120. 3-hydroxyacyl-CoA dehydrogenase (3-oxodecanoyl-CoA), EC 1.1.1.35
   3-Oxodecanoyl-CoA + H+ + NADH <-> (S)-3-Hydroxydecanoyl-CoA + NAD+  (cytosol)
   Genes: (unknown gene and (WKI_RS02870 or WKI_RS10320)) or (WKI_RS02870 or WKI_RS10320)

121. 3-hydroxyacyl-CoA dehydratase (3-hydroxydecanoyl-CoA), EC 4.2.1.17
   (S)-3-Hydroxydecanoyl-CoA <-> trans-Dec-2-enoyl-CoA + H2O  (cytosol)
   Genes: WKI_RS02870 or WKI_RS10320

122. 3-hydroxyacyl-CoA dehydrogenase (3-oxododecanoyl-CoA), EC 1.1.1.35
   3-Oxododecanoyl-CoA + H+ + NADH <-> (S)-3-Hydroxydodecanoyl-CoA + NAD+  (cytosol)
   Genes: (unknown gene and (WKI_RS10320 or WKI_RS02870)) or (WKI_RS02870 or WKI_RS10320)

123. 3-hydroxyacyl-CoA dehydratase (3-hydroxydodecanoyl-CoA), EC 4.2.1.17
   (S)-3-Hydroxydodecanoyl-CoA <-> trans-Dodec-2-enoyl-CoA + H2O  (cytosol)
   Genes: WKI_RS02870 or WKI_RS10320

124. 3-hydroxyacyl-CoA dehydrogenase (3-oxotetradecanoyl-CoA), EC 1.1.1.35
   3-Oxotetradecanoyl-CoA + H+ + NADH <-> (S)-3-Hydroxytetradecanoyl-CoA + NAD+  (cytosol)
   Genes: (unknown gene and (WKI_RS02870 or WKI_RS10320)) or (WKI_RS10320 or WKI_RS02870)

125. 3-hydroxyacyl-CoA dehydratase (3-hydroxytetradecanoyl-CoA), EC 4.2.1.17
   (S)-3-Hydroxytetradecanoyl-CoA <-> H2O + trans-Tetradec-2-enoyl-CoA  (cytosol)
   Genes: WKI_RS10320 or WKI_RS02870

126. 3-hydroxyacyl-CoA dehydrogenase (3-oxohexadecanoyl-CoA), EC 1.1.1.35
   3-oxopalmitoyl-CoA(4-) + H+ + NADH <-> (S)-3-Hydroxyhexadecanoyl-CoA + NAD+  (cytosol)
   Genes: (unknown gene and (WKI_RS02870 or WKI_RS10320)) or (WKI_RS10320 or WKI_RS02870)

127. 3-hydroxyacyl-CoA dehydratase (3-hydroxyhexadecanoyl-CoA), EC 4.2.1.17
   (S)-3-Hydroxyhexadecanoyl-CoA <-> H2O + trans-Hexadec-2-enoyl-CoA  (cytosol)
   Genes: WKI_RS10320 or WKI_RS02870

128. 3-hydroxyadipyl-CoA dehydrogenase (NADH), EC 1.1.1.35
   (3S)-3-Hydroxyadipyl-CoA + NAD+ -> H+ + NADH + 3-Oxoadipyl-CoA  (cytosol)
   Genes: (unknown gene and (WKI_RS02870 or WKI_RS10320)) or (WKI_RS02870 or WKI_RS10320)

129. Palmitoyl Coenzyme A Hydrolase
   docosanoylcoa + H2O <-> CoA + Behenic acid + H+  (cytosol)
   Genes: WP_000425460.1 or WKI_RS20255 or WKI_RS11220

130. Palmitoyl Coenzyme A Hydrolase, EC 3.1.2.2
   H2O + tetracosanoyl-CoA (n-C24:0CoA) <-> CoA + H+ + lignocerate  (cytosol)
   Genes: WKI_RS11220 or WKI_RS20255 or WP_000425460.1

131. RE3237
   H2O + nervonyl coenzyme A <-> CoA + H+ + nervonate  (cytosol)
   Genes: WKI_RS20255 or WP_000425460.1 or WKI_RS11220

132. RE3238
   11-cis-eicosenoyl-CoA + H2O <-> Eicosenoic acid + CoA + H+  (cytosol)
   Genes: WKI_RS20255 or WP_000425460.1 or WKI_RS11220

133. RE3239
   cis-13-docosenoyl-CoA + H2O <-> CoA + docosenoic acid (C22:1) + H+  (cytosol)
   Genes: WKI_RS20255 or WP_000425460.1 or WKI_RS11220

Genes: WKI_RS01015, WKI_RS16535, WKI_RS16525, WKI_RS16545, WKI_RS10405, WKI_RS15680, WKI_RS02870, WKI_RS10320, WKI_RS01025, WKI_RS07280, WP_001295492.1, WKI_RS12890, WP_000425460.1, WKI_RS20255, WKI_RS11220